MetaCyc:photorespiration I in an organism or community that the file does not name
Subsystem of Model Exported from COBRA Toolbox (emilpaulitz/PCM), a genome-scale metabolic model of an organism or community that the file does not name. It holds 5 reactions and 6 genes.

reaction | equation | compartment | EC | gene rule | PMID
GCEA kinase | Adenosine 5-triphosphate + Glycerate => Adenosine 5-diphosphate + H+, proton + 3-Phosphoglycerate | chloroplast | 2.7.1.31 | ATBla_1_1G72200 | -
RuBisCO | O2, oxygen + Ribulose 1,5-bisphosphate + 3 rubisco carboxylation/oxygenation constraint => 2 H+, proton + 3-Phosphoglycerate + 2-Phosphoglycolate | chloroplast | 4.1.1.39 | ATBla_1_1G59590 and AtCg00490 | -
2-phosphoglycolate phosphohydrolase | H2O, water + 2-Phosphoglycolate => Orthophosphate + Glycolate | chloroplast | 3.1.3.18 | ATBla_1_5G36580 | -
RuBisCO | O2, oxygen + Ribulose 1,5-bisphosphate + 3 rubisco carboxylation/oxygenation constraint => 2 H+, proton + 3-Phosphoglycerate + 2-Phosphoglycolate | chloroplast | 4.1.1.39 | ATBla_1_5G37930 and AtCg00490 | -
RuBisCO | O2, oxygen + Ribulose 1,5-bisphosphate + 3 rubisco carboxylation/oxygenation constraint => 2 H+, proton + 3-Phosphoglycerate + 2-Phosphoglycolate | chloroplast | 4.1.1.39 | ATBla_1_5G37940 and AtCg00490 | -

Genes: ATBla_1_1G72200, ATBla_1_5G36580, ATBla_1_1G59590, AtCg00490, ATBla_1_5G37930, ATBla_1_5G37940